One subsystem of KBase model GCF_000091545.1, a genome-scale metabolic model of Thermus thermophilus HB8: 19 reactions and 19 genes.
The model file names no subsystems; reactions are grouped by the subsystem or pathway that their identifiers have in BiGG, VMH, KEGG or MetaCyc, so a group may be only a fragment of its pathway.

1. ATP:shikimate 3-phosphotransferase, EC 2.7.1.71
   ATP + Shikimate <-> ADP + H+ + 3-phosphoshikimate  (cytosol)
   Genes: TTH_RS07015 [TTHA1385]

2. Phosphoenolpyruvate:3-phosphoshikimate 5-O-(1-carboxyvinyl)-transferase, EC 2.5.1.19
   Phosphoenolpyruvate + 3-phosphoshikimate <-> Phosphate + 5-O--1-Carboxyvinyl-3-phosphoshikimate  (cytosol)
   Genes: aroA [TTHA0457]

3. 5-O-(1-Carboxyvinyl)-3-phosphoshikimate phosphate-lyase (chorismate-forming), EC 4.2.3.5
   5-O--1-Carboxyvinyl-3-phosphoshikimate -> Phosphate + Chorismate  (cytosol)
   Genes: aroC [TTHA1384]

4. Chorismate pyruvate-lyase (amino-accepting), EC 4.1.3.27
   L-Glutamine + Chorismate -> Pyruvate + L-Glutamate + H+ + Anthranilate  (cytosol)
   Genes: trpE [TTHA1844] and TTH_RS09355 [TTHA1843]

5. N-(5-Phospho-D-ribosyl)anthranilate:pyrophosphate phosphoribosyl-transferase, EC 2.4.2.18
   Anthranilate + PRPP -> PPi + H+ + N-5-phosphoribosyl-anthranilate  (cytosol)
   Genes: trpD [TTHA1842]

6. N-(5-Phospho-beta-D-ribosyl)anthranilate ketol-isomerase, EC 5.3.1.24
   N-5-phosphoribosyl-anthranilate <-> 1-(2-carboxyphenylamino)-1-deoxyribulose 5-phosphate  (cytosol)
   Genes: TTH_RS00395 [TTHA0076]

7. 1-(2-Carboxyphenylamino)-1-deoxy-D-ribulose-5-phosphate carboxy-lyase(cyclizing), EC 4.1.1.48
   H+ + 1-(2-carboxyphenylamino)-1-deoxyribulose 5-phosphate -> H2O + CO2 + Indoleglycerol phosphate  (cytosol)
   Genes: trpC [TTHA1164]

8. (1S,2R)-1-C-(indol-3-yl)glycerol 3-phosphate D-glyceraldehyde-3-phosphate-lyase, EC 4.1.2.8, 4.2.1.20
   Indoleglycerol phosphate <-> Glyceraldehyde3-phosphate + indol  (cytosol)
   Genes: trpB [TTHA1095] and trpA [TTHA1094]

9. L-serine hydro-lyase (adding indole; L-tryptophan-forming), EC 4.2.1.122, 4.2.1.20
   L-Serine + indol -> H2O + L-Tryptophan  (cytosol)
   Genes: trpB [TTHA1095] and trpA [TTHA1094]

10. Chorismate pyruvatemutase, EC 5.4.99.5
   Chorismate -> Prephenate  (cytosol)
   Genes: aroH [TTHA0868]

11. Prephenate:NAD+ oxidoreductase(decarboxylating), EC 1.3.1.12
   NAD + Prephenate -> NADH + CO2 + p-hydroxyphenylpyruvate  (cytosol)
   Genes: TTH_RS04135 [TTHA0799]

12. Prephenate:NADP+ oxidoreductase(decarboxylating), EC 1.3.1.13
   NADP + Prephenate -> NADPH + CO2 + p-hydroxyphenylpyruvate  (cytosol)
   Genes: TTH_RS04135 [TTHA0799]

13. prephenate hydro-lyase (decarboxylating; phenylpyruvate-forming), EC 4.2.1.51, 4.2.1.91
   H+ + Prephenate -> H2O + CO2 + Phenylpyruvate  (cytosol)
   Genes: pheA [TTHA1104]

14. L-arogenate:2-oxoglutarate aminotransferase, EC 2.6.1.57, 2.6.1.78
   Oxaloacetate + Pretyrosine <-> L-Aspartate + Prephenate  (cytosol)
   Genes: aspC [TTHA0046]

15. chorismate pyruvate-lyase (amino-accepting; anthranilate-forming), EC 4.1.3.27
   NH3 + Chorismate -> H2O + Pyruvate + H+ + Anthranilate  (cytosol)
   Genes: TTH_RS09355 [TTHA1843] and trpE [TTHA1844]

16. Shikimate:NADP+ 3-oxidoreductase, EC 1.1.1.25, 1.1.1.282
   NADP + Shikimate <-> NADPH + H+ + 3-Dehydroshikimate  (cytosol)
   Genes: aroE [TTHA1050]

17. Phosphoenolpyruvate:D-erythrose-4-phosphate C-(1-carboxyvinyl)transferase (phosphate hydrolysing, 2-carboxy-2-oxoethyl-forming), EC 2.5.1.54, 4.1.2.15
   H2O + Phosphoenolpyruvate + D-Erythrose4-phosphate -> Phosphate + DAHP  (cytosol)
   Genes: aroF [TTHA0800] and TTH_RS02035 [TTHA0388]

18. 2-Dehydro-3-deoxy-D-arabino-heptonate 7-phosphate phosphate-lyase (cyclyzing), EC 4.2.3.4
   DAHP -> Phosphate + 5-Dehydroquinate  (cytosol)
   Genes: TTH_RS07020 [TTHA1386]

19. 3-Dehydroquinate hydro-lyase, EC 4.2.1.10
   5-Dehydroquinate -> H2O + 3-Dehydroshikimate  (cytosol)
   Genes: aroQ [TTHA1354]

Subsystem: Phenylalanine, tyrosine and tryptophan biosynthesis